One subsystem of E. coli iJR904 (bioasp/meneco-pp), a genome-scale metabolic model of an organism or community that the file does not name: 6 reactions.
The model file names no subsystems; reactions are grouped by the subsystem or pathway that their identifiers have in BiGG, VMH, KEGG or MetaCyc, so a group may be only a fragment of its pathway.

reaction | equation | compartment | EC | gene rule | PMID
ALAt2rpp | ala-L [periplasm] + H+ [periplasm] ⇌ H+ [cytosol] + ala-L [cytosol] | several | - | - | -
ASPt2rpp | asp-L [periplasm] + H+ [periplasm] ⇌ H+ [cytosol] + asp-L [cytosol] | several | - | - | -
CYTDt2rpp | Cytidine [periplasm] + H+ [periplasm] ⇌ H+ [cytosol] + Cytidine [cytosol] | several | - | - | -
THMDt2rpp | H+ [periplasm] + Thymidine C10H14N2O5 [periplasm] ⇌ Thymidine C10H14N2O5 [cytosol] + H+ [cytosol] | several | - | - | -
URAt2rpp | H+ [periplasm] + Uracil [periplasm] ⇌ H+ [cytosol] + Uracil [cytosol] | several | - | - | -
URIt2rpp | H+ [periplasm] + Uridine [periplasm] ⇌ H+ [cytosol] + Uridine [cytosol] | several | - | - | -

Subsystem: Transport, periplasmatic